Cholesterol metabolism in an organism or community that the file does not name
Subsystem of Automatically generated model for Zebrafish-Muscle-het - Zebrafish-Muscle-het (SimonLammmm/ad-pd-retinoid), a genome-scale metabolic model of an organism or community that the file does not name. It holds 6 reactions.
The model file names no subsystems; reactions are grouped by the subsystem or pathway that their identifiers have in BiGG, VMH, KEGG or MetaCyc, so a group may be only a fragment of its pathway.

- Hydroxymethylglutaryl CoA C27H39N7O20P3S -> Acetyl-CoA + Acetoacetate in the mitochondrial matrix. (S)-3-hydroxy-3-methylglutaryl-CoA acetoacetate-lyase (acetyl-CoA-forming) [mitochondria] (EC 4.1.3.4), no gene assigned. KEGG R01360.
- NADPH [cytoplasm] + H+ [cytoplasm] + 2 Farnesyl diphosphate [membrane] -> NADP+ [cytoplasm] + 2 Diphosphate [cytoplasm] + Squalene C30H50 [membrane]. squalene synthase [endoplasmic reticulum membrane] (EC 2.5.1.21), no gene assigned. KEGG R06223.
- NADPH [cytoplasm] + O2 [cytoplasm] + H+ [cytoplasm] + Squalene C30H50 [membrane] -> H2O [cytoplasm] + NADP+ [cytoplasm] + (S)-2,3-Epoxysqualene [membrane]. Squalene,hydrogen-donor:oxygen oxidoreductase (2,3-epoxidizing) [endoplasmic reticulum membrane] (EC 1.14.99.7), no gene assigned. KEGG R02874.
- NADP+ [endoplasmic reticulum lumen] + O2 [endoplasmic reticulum lumen] + 4-Methylzymosterol intermediate 2 C28H44O [membrane] -> NADPH [endoplasmic reticulum lumen] + CO2 [endoplasmic reticulum lumen] + H+ [endoplasmic reticulum lumen] + zymosterol intermediate 2 [endoplasmic reticulum lumen]. C-4 methyl sterol oxidase [endoplasmic reticulum membrane], no gene assigned.
- NADPH [endoplasmic reticulum lumen] + H+ [endoplasmic reticulum lumen] + zymosterol intermediate 2 [endoplasmic reticulum lumen] -> NADP+ [endoplasmic reticulum lumen] + Zymosterol C27H44O [membrane]. C-3 sterol keto reductase (zymosterol) [endoplasmic reticulum membrane], no gene assigned.
- Zymosterol C27H44O -> Chlstol r in the membrane. delta8,24-Cholestadien-3beta-ol delta7-delta8-isomerase [endoplasmic reticulum membrane] (EC 5.3.3.5), no gene assigned. KEGG R04804.